# Cardiolipin Biosynthesis CL(13:0/a-15:0/i-15:0/i-16:0) (SMP0623932)

Organism: Rattus norvegicus
Category: Metabolite Pathway / Metabolic
Propagated by homology from SMP0196640

## Summary
Cardiolipin (CL) is an important component of the inner mitochondrial membrane where it constitutes about 20% of the total lipid composition. It is essential for the optimal function of numerous enzymes that are involved in mitochondrial energy metabolism (Wikipedia). Cardiolipin biosynthesis occurs mainly in the mitochondria, but there also exists an alternative synthesis route for CDP-diacylglycerol that takes place in the endoplasmic reticulum. This second route may supplement this pathway. All membrane-localized enzymes are coloured dark green in the image. First, dihydroxyacetone phosphate (or glycerone phosphate) from glycolysis is used by the cytosolic enzyme glycerol-3-phosphate dehydrogenase [NAD(+)] to synthesize sn-glycerol 3-phosphate. Second, the mitochondrial outer membrane enzyme glycerol-3-phosphate acyltransferase esterifies an acyl-group to the sn-1 position of sn-glycerol 3-phosphate to form 1-acyl-sn-glycerol 3-phosphate (lysophosphatidic acid or LPA). Third, the enzyme 1-acyl-sn-glycerol-3-phosphate acyltransferase converts LPA into phosphatidic acid (PA or 1,2-diacyl-sn-glycerol 3-phosphate) by esterifying an acyl-group to the sn-2 position of the glycerol backbone. PA is then transferred to the inner mitochondrial membrane to continue cardiolipin synthesis. Fourth, magnesium-dependent phosphatidate cytidylyltransferase catalyzes the conversion of PA into CDP-diacylglycerol. Fifth, CDP-diacylglycerol--glycerol-3-phosphate 3-phosphatidyltransferase synthesizes phosphatidylglycerophosphate (PGP). Sixth, phosphatidylglycerophosphatase and protein-tyrosine phosphatase dephosphorylates PGP to form phosphatidylglycerol (PG). Last, cardiolipin synthase catalyzes the synthesis of cardiolipin by transferring a phosphatidyl group from a second CDP-diacylglycerol to PG. It requires a divalent metal cation cofactor.

## References
PMID 15057822, PMID 22673903, PMID 15489334, PMID 15632090